One subsystem of Published model iBsu1103, a genome-scale metabolic model of an organism that the file does not name: 1 reaction and 1 gene.
The model file names no subsystems; reactions are grouped by the subsystem or pathway that their identifiers have in BiGG, VMH, KEGG or MetaCyc, so a group may be only a fragment of its pathway.

1. ATP:Sedoheptulose 7-phosphate 1-phosphotransferase, EC 2.7.1.11
   ATP + Sedoheptulose7-phosphate <-> ADP + Sedoheptulose 1,7-bisphosphate  (cytosol)
   Genes: peg.2922 [peg_DOT_2922]

Subsystem: sedoheptulose bisphosphate bypass